Aminobenzoate degradation - Vibrio sp. STUT-A16
KEGG pathway vis00627
Organism: Vibrio sp. STUT-A16 (Prokaryotes > Bacteria > other Gammaproteobacteria > Vibrio)
The steps and any description are KEGG's general ones. This genome's genes are matched to them by orthology.
Only part of this genome's gene assignments is listed here.
Class: Metabolism > Xenobiotics biodegradation and metabolism

Reactions
* Benzoyl phosphate => Benzoate. Benzoyl phosphate + H2O <=> Benzoate + Orthophosphate (R01421, EC 3.6.1.7). Catalysed by acylphosphatase: acyP (VspSTUT16_16550).
* Phenol => 4-Hydroxybenzoate. 4-Hydroxybenzoate <=> Phenol + CO2 (R01238, EC 4.1.1.61). Catalysed by flavin prenyltransferase: ubiX (VspSTUT16_27680).
